Pathway: Purine metabolism - Anaplasma marginale Gypsy Plains
KEGG pathway amp00230
Organism: Anaplasma marginale Gypsy Plains (Prokaryotes > Bacteria > Alphaproteobacteria > Anaplasma)
Derived from the reference map by orthology, which does not show that the pathway is active here.
Class: Metabolism > Nucleotide metabolism

Guanine ribonucleotide biosynthesis, IMP => GDP,GTP (module M00050, complete in this genome)
(1) IMP => Xanthosine 5'-phosphate. IMP + NAD+ + H2O <=> Xanthosine 5'-phosphate + NADH + H+ (R01130, EC 1.1.1.205). Catalysed by IMP dehydrogenase: U128_00390.
(2) Xanthosine 5'-phosphate => GMP. ATP + Xanthosine 5'-phosphate + Ammonia <=> AMP + Diphosphate + GMP (R01230, EC 6.3.5.2). Catalysed by GMP synthase (glutamine-hydrolysing): U128_04630. Alternatively: ATP + Xanthosine 5'-phosphate + L-Glutamine + H2O <=> AMP + Diphosphate + GMP + L-Glutamate (R01231, EC 6.3.5.2). Catalysed by GMP synthase (glutamine-hydrolysing): U128_04630.
(3) GMP <=> GDP. ATP + GMP <=> ADP + GDP (R00332, EC 2.7.4.8). Catalysed by guanylate kinase: U128_00650.
(4) GDP <=> GTP. ATP + GDP <=> ADP + GTP (R00330, EC 2.7.4.6). Catalysed by nucleoside-diphosphate kinase: ndk (U128_04440).

De novo purine biosynthesis, PRPP + glutamine => IMP (module M00048, partly present)
(1) 5-Phospho-alpha-D-ribose 1-diphosphate + L-Glutamine => 5-Phosphoribosylamine. 5-Phosphoribosylamine + Diphosphate + L-Glutamate <=> L-Glutamine + 5-Phospho-alpha-D-ribose 1-diphosphate + H2O (R01072, EC 2.4.2.14). Catalysed by amidophosphoribosyltransferase: U128_05240.
(2) 5-Phosphoribosylamine => 5'-Phosphoribosylglycinamide. ATP + 5-Phosphoribosylamine + Glycine <=> ADP + Orthophosphate + 5'-Phosphoribosylglycinamide (R04144, EC 6.3.4.13). Catalysed by phosphoribosylamine---glycine ligase: U128_03965.
(3) 5'-Phosphoribosylglycinamide => 5'-Phosphoribosyl-N-formylglycinamide. Reaction R04325 or R06974. No gene is listed for this step.
(4) 5'-Phosphoribosyl-N-formylglycinamide => 2-(Formamido)-N1-(5'-phosphoribosyl)acetamidine. ATP + 5'-Phosphoribosyl-N-formylglycinamide + L-Glutamine + H2O <=> ADP + Orthophosphate + 2-(Formamido)-N1-(5'-phosphoribosyl)acetamidine + L-Glutamate (R04463, EC 6.3.5.3). Catalysed by phosphoribosylformylglycinamidine synthase subunit PurQ / glutaminase: U128_03810.
(5) 2-(Formamido)-N1-(5'-phosphoribosyl)acetamidine => Aminoimidazole ribotide. ATP + 2-(Formamido)-N1-(5'-phosphoribosyl)acetamidine <=> ADP + Orthophosphate + Aminoimidazole ribotide (R04208, EC 6.3.3.1). Catalysed by phosphoribosylformylglycinamidine cyclo-ligase: U128_03880.
(6) Aminoimidazole ribotide => 5-Carboxyamino-1-(5-phospho-D-ribosyl)imidazole. ATP + Aminoimidazole ribotide + HCO3- <=> ADP + Orthophosphate + 5-Carboxyamino-1-(5-phospho-D-ribosyl)imidazole (R07404, EC 6.3.4.18). Catalysed by 5-(carboxyamino)imidazole ribonucleotide synthase: U128_04065.
(7) 5-Carboxyamino-1-(5-phospho-D-ribosyl)imidazole <=> 1-(5-Phospho-D-ribosyl)-5-amino-4-imidazolecarboxylate (R07405, EC 5.4.99.18). Catalysed by 5-(carboxyamino)imidazole ribonucleotide mutase: purE (U128_00010).
(8) 1-(5-Phospho-D-ribosyl)-5-amino-4-imidazolecarboxylate <=> 1-(5'-Phosphoribosyl)-5-amino-4-(N-succinocarboxamide)-imidazole. ATP + 1-(5-Phospho-D-ribosyl)-5-amino-4-imidazolecarboxylate + L-Aspartate <=> ADP + Orthophosphate + 1-(5'-Phosphoribosyl)-5-amino-4-(N-succinocarboxamide)-imidazole (R04591, EC 6.3.2.6). Catalysed by phosphoribosylaminoimidazole-succinocarboxamide synthase: U128_00495.
(9) 1-(5'-Phosphoribosyl)-5-amino-4-(N-succinocarboxamide)-imidazole <=> 1-(5'-Phosphoribosyl)-5-amino-4-imidazolecarboxamide. 1-(5'-Phosphoribosyl)-5-amino-4-(N-succinocarboxamide)-imidazole <=> Fumarate + 1-(5'-Phosphoribosyl)-5-amino-4-imidazolecarboxamide (R04559, EC 4.3.2.2). Catalysed by adenylosuccinate lyase: U128_01450.
(10) 1-(5'-Phosphoribosyl)-5-amino-4-imidazolecarboxamide => 1-(5'-Phosphoribosyl)-5-formamido-4-imidazolecarboxamide. 10-Formyltetrahydrofolate + 1-(5'-Phosphoribosyl)-5-amino-4-imidazolecarboxamide <=> Tetrahydrofolate + 1-(5'-Phosphoribosyl)-5-formamido-4-imidazolecarboxamide (R04560, EC 2.1.2.3). Catalysed by phosphoribosylaminoimidazolecarboxamide formyltransferase / IMP cyclohydrolase: U128_04285.
(11) 1-(5'-Phosphoribosyl)-5-formamido-4-imidazolecarboxamide <=> IMP. IMP + H2O <=> 1-(5'-Phosphoribosyl)-5-formamido-4-imidazolecarboxamide (R01127, EC 3.5.4.10). Catalysed by phosphoribosylaminoimidazolecarboxamide formyltransferase / IMP cyclohydrolase: U128_04285.

Deoxyribonucleotide biosynthesis, ADP/GDP/CDP/UDP => dATP/dGTP/dCTP/dUTP (module M00053, partly present)
(1) ADP => dADP. dADP + Thioredoxin disulfide + H2O <=> Thioredoxin + ADP (R02017, EC 1.17.4.1). Catalysed by ribonucleoside-diphosphate reductase alpha chain: U128_03340.
(2) dADP <=> dATP. ATP + dADP <=> ADP + dATP (R01137, EC 2.7.4.6). Catalysed by nucleoside-diphosphate kinase: ndk.
(3) New starting compound: GDP => dGDP. dGDP + Thioredoxin disulfide + H2O <=> GDP + Thioredoxin (R02019, EC 1.17.4.1). Catalysed by ribonucleoside-diphosphate reductase alpha chain: U128_03340.
(4) dGDP <=> dGTP. ATP + dGDP <=> ADP + dGTP (R01857, EC 2.7.4.6). Catalysed by nucleoside-diphosphate kinase: ndk.
(5) New starting compound: CDP => dCDP. dCDP + Thioredoxin disulfide + H2O <=> Thioredoxin + CDP (R02024, EC 1.17.4.1). Catalysed by ribonucleoside-diphosphate reductase alpha chain: U128_03340.
(6) dCDP => dCTP. ATP + dCDP <=> ADP + dCTP (R02326, EC 2.7.4.6). Catalysed by nucleoside-diphosphate kinase: ndk.
(7) New starting compound: UDP => dUDP. dUDP + Thioredoxin disulfide + H2O <=> Thioredoxin + UDP (R02018, EC 1.17.4.1). Catalysed by ribonucleoside-diphosphate reductase alpha chain: U128_03340.
(8) dUDP => dUTP. ATP + dUDP <=> ADP + dUTP (R02331, EC 2.7.4.6). Catalysed by nucleoside-diphosphate kinase: ndk.

Adenine ribonucleotide biosynthesis, IMP => ADP,ATP (module M00049, partly present)
(1) IMP => N6-(1,2-Dicarboxyethyl)-AMP. Reaction R01135. No gene is listed for this step.
(2) N6-(1,2-Dicarboxyethyl)-AMP => AMP. N6-(1,2-Dicarboxyethyl)-AMP <=> Fumarate + AMP (R01083, EC 4.3.2.2). Catalysed by adenylosuccinate lyase: U128_01450.
(3) AMP <=> ADP. ATP + AMP <=> 2 ADP (R00127, EC 2.7.4.3). Catalysed by adenylate kinase: U128_03485.
(4) ADP <=> ATP. ATP + NDP <=> ADP + Nucleoside triphosphate (R00331, EC 2.7.4.6). Catalysed by nucleoside-diphosphate kinase: ndk.

Further reactions
- IMP => Inosine. IMP + H2O <=> Inosine + Orthophosphate (R01126, EC 3.1.3.5). Catalysed by 5'/3'-nucleotidase: U128_01730.
- AMP => Adenosine. AMP + H2O <=> Adenosine + Orthophosphate (R00183, EC 3.1.3.5). Catalysed by 5'/3'-nucleotidase: U128_01730.
- GMP => Guanosine. GMP + H2O <=> Guanosine + Orthophosphate (R01227, EC 3.1.3.5). Catalysed by 5'/3'-nucleotidase: U128_01730.
- D-Ribose 5-phosphate => 5-Phospho-alpha-D-ribose 1-diphosphate. ATP + D-Ribose 5-phosphate <=> AMP + 5-Phospho-alpha-D-ribose 1-diphosphate (R01049, EC 2.7.6.1). Catalysed by ribose-phosphate pyrophosphokinase: U128_04045.
- dAMP <=> dADP. ATP + dAMP <=> ADP + dADP (R01547, EC 2.7.4.3). Catalysed by adenylate kinase: U128_03485.
- dAMP <=> Deoxyadenosine. dAMP + H2O <=> Deoxyadenosine + Orthophosphate (R02088, EC 3.1.3.5). Catalysed by 5'/3'-nucleotidase: U128_01730.
- Xanthosine 5'-phosphate => Xanthosine. Xanthosine 5'-phosphate + H2O <=> Xanthosine + Orthophosphate (R02719, EC 3.1.3.5). Catalysed by 5'/3'-nucleotidase: U128_01730.
- dGMP <=> Deoxyguanosine. dGMP + H2O <=> Deoxyguanosine + Orthophosphate (R01968, EC 3.1.3.5). Catalysed by 5'/3'-nucleotidase: U128_01730.
- dGMP <=> dGDP. ATP + dGMP <=> ADP + dGDP (R02090, EC 2.7.4.8). Catalysed by guanylate kinase: U128_00650.
- N6-Succino-2-amino-2'-deoxyadenylate => dZMP. N6-Succino-2-amino-2'-deoxyadenylate <=> dZMP + Fumarate (R12851, EC 4.3.2.2). Catalysed by adenylosuccinate lyase: U128_01450.
- dZMP => dZDP. dZMP + ATP <=> dZDP + ADP (R12852, EC 2.7.4.8). Catalysed by guanylate kinase: U128_00650.
- dZDP => dZTP. dZDP + ATP <=> dZTP + ADP (R12853, EC 2.7.4.6). Catalysed by nucleoside-diphosphate kinase: ndk.
- IDP <=> ITP. ATP + IDP <=> ADP + ITP (R00722, EC 2.7.4.6). Catalysed by nucleoside-diphosphate kinase: ndk.
- dIDP <=> dITP. ATP + dIDP <=> ADP + dITP (R03530, EC 2.7.4.6). Catalysed by nucleoside-diphosphate kinase: ndk.
- 3'-AMP => Adenosine. 3'-AMP + H2O <=> Adenosine + Orthophosphate (R01562, EC 3.1.3.6). Catalysed by 5'/3'-nucleotidase: U128_01730.
- Guanosine 3'-phosphate => Guanosine. Guanosine 3'-phosphate + H2O <=> Guanosine + Orthophosphate (R02148, EC 3.1.3.6). Catalysed by 5'/3'-nucleotidase: U128_01730.

Modules complete in this genome
- Guanine ribonucleotide biosynthesis, IMP => GDP,GTP (M00050)
- PRPP biosynthesis, ribose-5P => PRPP (M00005)
